Cardiolipin Biosynthesis CL(8:0/19:0/23:0/24:0) (SMP0327783)

Organism: Mus musculus
Category: Metabolite Pathway / Metabolic

Summary:
Cardiolipin (CL) is an important component of the inner mitochondrial membrane where it constitutes about 20% of the total lipid composition. It is essential for the optimal function of numerous enzymes that are involved in mitochondrial energy metabolism (Wikipedia). Cardiolipin biosynthesis occurs mainly in the mitochondria, but there also exists an alternative synthesis route for CDP-diacylglycerol that takes place in the endoplasmic reticulum. This second route may supplement this pathway. All membrane-localized enzymes are coloured dark green in the image. First, dihydroxyacetone phosphate (or glycerone phosphate) from glycolysis is used by the cytosolic enzyme glycerol-3-phosphate dehydrogenase [NAD(+)] to synthesize sn-glycerol 3-phosphate. Second, the mitochondrial outer membrane enzyme glycerol-3-phosphate acyltransferase esterifies an acyl-group to the sn-1 position of sn-glycerol 3-phosphate to form 1-acyl-sn-glycerol 3-phosphate (lysophosphatidic acid or LPA). Third, the enzyme 1-acyl-sn-glycerol-3-phosphate acyltransferase converts LPA into phosphatidic acid (PA or 1,2-diacyl-sn-glycerol 3-phosphate) by esterifying an acyl-group to the sn-2 position of the glycerol backbone. PA is then transferred to the inner mitochondrial membrane to continue cardiolipin synthesis. Fourth, magnesium-dependent phosphatidate cytidylyltransferase catalyzes the conversion of PA into CDP-diacylglycerol. Fifth, CDP-diacylglycerol--glycerol-3-phosphate 3-phosphatidyltransferase synthesizes phosphatidylglycerophosphate (PGP). Sixth, phosphatidylglycerophosphatase and protein-tyrosine phosphatase dephosphorylates PGP to form phosphatidylglycerol (PG). Last, cardiolipin synthase catalyzes the synthesis of cardiolipin by transferring a phosphatidyl group from a second CDP-diacylglycerol to PG. It requires a divalent metal cation cofactor.

References:
PMID 3027100, PMID 3755721, PMID 3015943, PMID 1721057, PMID 16682971, PMID 16141072